407148.6 (emmamglass/Bacterial_Pathogens_GENRE_Database): Pantothenate and CoA biosynthesis
Organism: Campylobacter jejuni subsp. jejuni 81116
13 reactions and 11 genes.
The model file names no subsystems; reactions are grouped by the subsystem or pathway that their identifiers have in BiGG, VMH, KEGG or MetaCyc, so a group may be only a fragment of its pathway.
Gene identifiers with a prefix, such as cjj:CJJ81176_0417, appear to be sequence matches in KEGG and can belong to other species.

reaction | equation | compartment | EC | gene rule | PMID
rxn02128_c: ATP:pantothenate 4'-phosphotransferase | Pantetheine + ATP <-> Phosphopantetheine + ADP + H+ | cytosol | 2.7.1.33, 2.7.1.34 | cjj:CJJ81176_0417 | -
rxn32643_c: Pantetheine-Phosphate Adenylyltransferase | ATP + Phosphopantetheine -> PPi + Dephospho-CoA | cytosol | 2.7.7.3 | cje:Cj0767c | -
rxn33067_c: Dephospho-Coa Kinase | Dephospho-CoA + ATP -> ADP + CoA + H+ | cytosol | 2.7.1.24 | cjj:CJJ81176_1515 | -
rxn12510_c: ATP:pantothenate 4'-phosphotransferase | PAN + ATP <-> 4-phosphopantothenate + ADP + H+ | cytosol | 2.7.1.33 | cjj:CJJ81176_0417 | -
rxn09177_c: (R)-4'-Phosphopantothenate:L-Cysteine Ligase | 4-phosphopantothenate + CTP + L-Cysteine -> PPi + CMP + 2 H+ + (R)-4'-Phosphopantothenoyl-L-cysteine | cytosol | 6.3.2.5 | cju:C8J_0769 | -
rxn03047_c: ATP:pantothenate 4'-phosphotransferase | N-Pantothenoylcysteine + ATP <-> (R)-4'-Phosphopantothenoyl-L-cysteine + ADP + H+ | cytosol | 2.7.1.33 | cjj:CJJ81176_0417 | -
rxn02341_c: N-[(R)-4'-Phosphopantothenoyl]-L-cysteine carboxy-lyase | (R)-4'-Phosphopantothenoyl-L-cysteine + H+ -> CO2 + Phosphopantetheine | cytosol | 4.1.1.36 | cju:C8J_0769 | -
rxn33164_c: Acetolactate Synthase | 2 Pyruvate + H+ -> ALCTT + CO2 | cytosol | 2.2.1.6 | cju:C8J_0536 or cje:Cj0575 | -
rxn33637_c: 2,3-Dihydroxy-3-Methylbutanoate:Nadp+ Oxidoreductase (Isomerizing) | NADPH + H+ + ALCTT <-> 2,3-Dihydroxy-isovalerate + NADP | cytosol | 1.1.1.86 | cju:C8J_0591 | -
rxn32553_c: 2,3-Dihydroxy-3-methylbutanoate hydro-lyase | 2,3-Dihydroxy-isovalerate -> H2O + 3-Methyl-2-oxobutanoate | cytosol | 4.2.1.9 | cju:C8J_0012 | -
rxn30578_c: 3-CH3-2-OXOBUTANOATE-OH-CH3-XFER-RXN | H2O + 3-Methyl-2-oxobutanoate + 5-10-Methylenetetrahydrofolate <-> 2-Dehydropantoate + Tetrahydrofolate | cytosol | 2.1.2.11 | cje:Cj0298c | -
rxn37906_c: (R)-Pantoate:NADP+ 2-oxidoreductase | Pantoate + NADP <-> NADPH + H+ + 2-Dehydropantoate | cytosol | 1.1.1.169 | sdz:Asd1617_00381 | -
rxn06023_c: CoA:apo-[acyl-carrier-protein] pantetheinephosphotransferase | apo-ACP + CoA <-> Adenosine 3-5-bisphosphate + ACP | cytosol | 2.7.8.-, 2.7.8.7 | cju:C8J_1323 | -

Genes: cjj:CJJ81176_0417, cjj:CJJ81176_1515, cju:C8J_0536, cje:Cj0575, cju:C8J_0769, cje:Cj0767c, cju:C8J_0591, cje:Cj0298c, sdz:Asd1617_00381, cju:C8J_0012, cju:C8J_1323